One subsystem of Legionella pneumophila subsp. pneumophila str. Philadelphia 1 SEED model (ModelSEED/ProjectNotebooks), a genome-scale metabolic model of Legionella pneumophila subsp. pneumophila str. Philadelphia 1: 4 reactions and 3 genes.

1. D-Fructose 6-phosphate:D-glyceraldehyde-3-phosphate glycolaldehyde, EC 2.2.1.1
   D-fructose-6-phosphate + Glyceraldehyde3-phosphate <=> D-Xylulose5-phosphate + D-Erythrose4-phosphate  (cytosol)
   Genes: peg.1475

2. D-Ribulose-5-phosphate 3-epimerase, EC 5.1.3.1
   D-Ribulose5-phosphate <=> D-Xylulose5-phosphate  (cytosol)
   Genes: peg.2342

3. Sedoheptulose-7-phosphate:D-glyceraldehyde-3-phosphate, EC 2.2.1.1
   Glyceraldehyde3-phosphate + Sedoheptulose7-phosphate <=> ribose-5-phosphate + D-Xylulose5-phosphate  (cytosol)
   Genes: peg.1475

4. beta-D-Glucose-6-phosphate:NADP+ 1-oxoreductase, EC 1.1.1.49
   NADP + beta-D-Glucose 6-phosphate <=> NADPH + H+ + 6-phospho-D-glucono-1-5-lactone  (cytosol)
   Genes: peg.2016

Subsystem: Pentose phosphate pathway